D-glucarate degradation I in an organism or community that the file does not name
Subsystem of Fischerella-sp-NIES-3754 (paromita98/RECONSTRUCTION-OF-GENOME-SCALE-METABOLIC-MODEL), a genome-scale metabolic model of an organism or community that the file does not name. It holds 3 reactions.

reaction | equation | compartment | EC | gene rule | PMID
(R)-Glycerate:NAD+ oxidoreductase | H+ + Tartronate semialdehyde + NADH -> NAD + Glycerate | cytosol | 1.1.1.60 | - | -
ATP:(R)-glycerate 2-phosphotransferase | ATP + Glycerate -> H+ + ADP + 2-Phospho-D-glycerate | cytosol | 2.7.1.165 | - | -
(R)-Glycerate:NADP+ oxidoreductase | H+ + Tartronate semialdehyde + NADPH -> NADP + Glycerate | cytosol | 1.1.1.60 | - | -